EMBL GEMs Prevotella aff ruminicola Tc2 24 TC2 24: Glycine and Serine Metabolism
Organism: Prevotella aff ruminicola Tc2 24 TC2 24
7 reactions and 7 genes.
The model file names no subsystems; reactions are grouped by the subsystem or pathway that their identifiers have in BiGG, VMH, KEGG or MetaCyc, so a group may be only a fragment of its pathway.

reaction | equation | compartment | EC | gene rule | PMID
DSERDHr: D-serine dehydrogenase | NADP+ + D-Serine ⇌ 2-Aminomalonate semialdehyde + H+ + NADPH | cytosol | - | WP_091914496.1 | -
LSERDHr: L-serine dehydrogenase | NADP+ + L-Serine ⇌ 2-Aminomalonate semialdehyde + H+ + NADPH | cytosol | 1.1.1.276 | WP_091914496.1 | -
PGCD: Phosphoglycerate dehydrogenase | 3-Phospho-D-glycerate + NAD+ → 3-Phosphohydroxypyruvate + H+ + NADH | cytosol | 1.1.1.95 | WP_091899404.1 | -
PSERT: Phosphoserine transaminase | 3-Phosphohydroxypyruvate + L-Glutamate → 2-Oxoglutarate + O-Phospho-L-serine | cytosol | 2.6.1.52 | WP_091914263.1 | -
PSP_L: Phosphoserine phosphatase (L-serine) | H2O + O-Phospho-L-serine → Phosphate + L-Serine | cytosol | 3.1.3.3 | WP_091915270.1 or WP_091915878.1 | -
GHMT2r: Glycine hydroxymethyltransferase, reversible | L-Serine + 5,6,7,8-Tetrahydrofolate ⇌ Glycine + H2O + 5,10-Methylenetetrahydrofolate | cytosol | 2.1.2.1 | WP_091902271.1 | -
GLYAT: Glycine C-acetyltransferase | Acetyl-CoA + Glycine ⇌ L-2-Amino-3-oxobutanoate + CoA | cytosol | 2.3.1.37 | WP_091899267.1 | -